1610491.6 (emmamglass/ProbioticsAndWomensHealth), a genome-scale metabolic model of Lampropedia cohaerens: subsystems with one or two reactions
The model file names no subsystems; reactions are grouped by the subsystem or pathway that their identifiers have in BiGG, VMH, KEGG or MetaCyc, so a group may be only a fragment of its pathway.
Gene identifiers with a prefix, such as rpne:NCTC8284_03738, appear to be sequence matches in KEGG and can belong to other species.

molybdenum cofactor biosynthesis
- ATP + Molybdopterin <-> 5'-O-{[({[(5aR,8R,9aR)-2-amino-4-oxo-6-sulfanyl-7-sulfido-3,5,5a,8,9a,10-hexahydro-4H-pyrano[3,2-g]pteridin-8-yl]methoxy}phosphinato)oxy]phosphinato}adenosine + PPi in the cytosol. ATP:molybdopterin adenylyltransferase (EC 2.7.7.75), encoded by rpne:NCTC8284_03738 or lhk:LHK_01450.
- Molybdate + H+ + 5'-O-{[({[(5aR,8R,9aR)-2-amino-4-oxo-6-sulfanyl-7-sulfido-3,5,5a,8,9a,10-hexahydro-4H-pyrano[3,2-g]pteridin-8-yl]methoxy}phosphinato)oxy]phosphinato}adenosine <-> Mo-molybdopterin + H2O + AMP in the cytosol. Adenylyl-Molybdopterin:Molybdate Molybdate Transferase (Amp-Forming) (EC 2.10.1.1), encoded by aai:AARI_04680 or emo:DM558_06610 or iva:Isova_2221 or lxl:KDY119_02433 or ttp:E6P07_05175.

Sphingolipid metabolism
- Sulfatide + H2O <-> Sulfate + Cerebroside + H+ in the cytosol. Sulfatide sulfohydrolase (EC 3.1.6.1, 3.1.6.8), encoded by pcay:FRD00_07775.

Biosynthesis of unsaturated fatty acids
- 3-Oxostearoyl-CoA + NADPH + H+ <-> 3-Hydroxystearoyl-CoA + NADP in the cytosol. rxn07573 (EC 1.1.1.-), encoded by pod:PODO_10720 or rpa:RPA1684 or btw:BF38_5421 or pej:FYC62_11800 or hyb:Q5W_06045 or cbaa:SRAA_1787 or lim:L103DPR2_02431 or thk:CCZ27_20575 or paut:Pdca_49040.

cyanate degradation
- H2CO3 + H+ <-> H2O + CO2 in the cytosol. Carbonic acid hydro-lyase (EC 4.2.1.1), encoded by cke:B5M06_07625 or alg:AQULUS_11450 or mrm:A7982_13556 or sur:STAUR_2177 or acom:CEW83_16885.

D-Alanine metabolism
- L-Alanine <-> D-Alanine in the cytosol. ALAR (EC 5.1.1.1), encoded by acip:CBP36_01025.
- ATP + 2 D-Alanine -> ADP + Phosphate + H+ + Ala-Ala in the cytosol. ALAALAr (EC 6.3.2.4), encoded by simp:C6571_04525.

acetyl-CoA fermentation to butanoate II
- 3-Hydroxybutanoyl-CoA + NADP <-> Acetoacetyl-CoA + NADPH + H+ in the cytosol. (S)-3-Hydroxybutanoyl-CoA:NADP+ oxidoreductase (EC 1.1.1.157, 1.1.1.36), encoded by pfg:AB870_13245.

superpathway of seleno-compound metabolism
- Selenide + O-Acetyl-L-serine <-> Selenocysteine + Acetate in the cytosol. O3-Acetyl-L-serine acetate-lyase (adding hydrogen sulfide) (EC 2.5.1.47), encoded by tsv:DSM104635_02756 or otk:C6570_06385.

Aminoacyl-tRNA biosynthesis
- Glu-tRNA(Gln) + H2O + ATP + L-Glutamine <-> Gln-tRNA(Gln) + ADP + Phosphate + L-Glutamate + H+ in the cytosol. Glu-Trna(Gln):L-Glutamine Amido-Ligase(Adp-Forming) (EC 6.3.5.7), encoded by dts:BI380_23685 or rsp:RSP_3369 or dpy:BA022_07675 or ctt:CtCNB1_0278 or ajs:Ajs_0237.
- Asn-tRNA(Asn) + ADP + Phosphate + L-Glutamate + 2 H+ <-> Asp-tRNA(Asn) + H2O + ATP + L-Glutamine in the cytosol. Asp-tRNA(Asn):L-glutamine amido-ligase (ADP-forming) (EC 6.3.5.6), encoded by dts:BI380_23685 or rsp:RSP_3369 or dpy:BA022_07675 or ctt:CtCNB1_0278 or ajs:Ajs_0237.

pyruvate fermentation to acetate and lactate I
- NAD + CoA + Pyruvate <-> NADH + CO2 + Acetyl-CoA in the cytosol. Pyruvate Dehydrogenase (EC 1.2.1.-, 1.2.1.M10, 1.2.4.1), encoded by oto:ADJ79_01705 or otk:C6570_11195 or aoz:HUE56_24550 or pcq:PcP3B5_36010 or ack:C380_10915 or pgm:PGRAT_22890 or cbab:SMCB_0982.

superpathway of cytosolic glycolysis (plants), pyruvate dehydrogenase and TCA cycle
- NAD + CoA + 2-Oxoglutarate <-> Succinyl-CoA + NADH + CO2 in the cytosol. 2-Oxoglutarate dehydrogenase complex (EC 1.2.1.M9, 1.2.4.2, 1.8.1.4), encoded by oto:ADJ79_01705 or ack:C380_10905 or pcq:PcP3B5_36010 or ack:C380_10915 or pgm:PGRAT_22890 or mela:C6568_00195.

citrate lyase activation
- ATP + Dephospho-CoA <-> 2'-(5''-triphosphoribosyl)-3'-dephospho-CoA + Adenine in the cytosol. Atp:3'-Dephospho-Coa 5-Triphosphoribosyltransferase (EC 2.4.2.52, 2.7.8.25), encoded by auh:AWM75_07060.

Biosynthesis of vancomycin group antibiotics
- (S)-4-Hydroxymandelate + FMN <-> 4-Hydroxybenzoylformate + FMNH2 in the cytosol. rxn04482, encoded by cke:B5M06_07315.

Clavulanic acid biosynthesis
- Clavulanate-9-aldehyde + NADPH + H+ <-> Clavulanate + NADP in the cytosol. clavulanate:NADP+ oxidoreductase, encoded by svi:Svir_33490.

superpathway of (Kdo)2-lipid A biosynthesis
- D-Ribulose5-phosphate <-> D-Arabinose5-phosphate in the cytosol. D-Arabinose-5-Phosphate Aldose-Ketose-Isomerase (EC 5.3.1.13), encoded by nwe:SAMEA3174300_1606 or amon:H9L24_15865.

Ethylbenzene degradation
- Ethylenzene + NADH + O2 + H+ -> cis-1,2-Dihydro-3-ethylcatechol + NAD in the cytosol. rxn03740 (EC 1.14.12.-), encoded by axn:AX27061_0606.

Styrene degradation
- Acrylamide + H2O -> Acrylate + NH3 in the cytosol. Acrylamidase (EC 3.5.1.4), encoded by lagg:B0E33_10030 or hfr:G5S34_24655 or vei:Veis_0353 or mvq:MYVA_1393.

Geraniol degradation
- (2E)-5-Methylhexa-2,4-dienoyl-CoA + H2O <-> 3-Hydroxy-5-methylhex-4-enoyl-CoA in the cytosol. 3-hydroxy-5-methylhex-4-enoyl-CoA hydro-lyase (EC 4.2.1.-, 4.2.1.17), encoded by sals:SLNWT_0723 or vbo:CKY39_28430 or sthr:BXT84_12400.
- 3-Hydroxy-3-(4-methylpent-3-en-1-yl)glutaryl-CoA <-> 7-Methyl-3-oxo-6-octenoyl-CoA + Acetate in the cytosol. 3-Hydroxy-3-(4-Methylpent-3-En-1-Yl)Glutaryl-Coa Acetate-Lyase (7-Methyl-3-Oxooct-6-Enoyl-Coa-Forming) (EC 4.1.3.26, 4.1.3.4), encoded by amon:H9L24_17465.

unsaturated, even numbered fatty acid beta-oxidation
- 3-Hydroxybutanoyl-CoA <-> H2O + Crotonyl-CoA in the cytosol. Atech2 (EC 4.2.1.119, 4.2.1.17, 4.2.1.55), encoded by sals:SLNWT_0723 or dex:HWD60_13890 or vbo:CKY39_28430 or sthr:BXT84_12400.

Retinol metabolism
- Retinol + NAD <-> Retinal + NADH + H+ in the cytosol. Retinol Dehydrogenase (EC 1.1.1.1, 1.1.1.105), encoded by ctt:CtCNB1_4266 or btei:WS51_28960 or reh:H16_B1699 or std:SPPN_10495 or msl:Msil_1821 or rpa:RPA2018 or snz:DC008_30700.

beta-alanine biosynthesis II
- ATP + CoA + Propionate -> PPi + AMP + H+ + Propionyl-CoA in the cytosol. Propionate--Coa Ligase (EC 6.2.1.1, 6.2.1.17), encoded by psuw:WQ53_06650.

Carbon fixation pathways in prokaryotes
- NADP + Propionyl-CoA <-> NADPH + H+ + Acrylyl-CoA in the cytosol. Propanoyl-Coa:Nadp+ 2-Oxidoreductase, Nucleus (EC 1.3.1.-, 1.3.1.84), encoded by pses:PSCI_5565 or adh:CK627_04635.

Penicillin and cephalosporin biosynthesis
- ACV + O2 -> Isopenicillin N + 2 H2O in the cytosol. rxn03327 (EC 1.21.3.1), encoded by sclf:BB341_07795 or psuu:Psuf_059690.

Biosynthesis of ansamycins
- Aminofructose 6-phosphate + ribose-5-phosphate <-> Iminoerythrose 4-phosphate + Sedoheptulose7-phosphate in the cytosol. 1-deoxy-1-imino-D-erythrose 4-phosphate synthase (EC 2.2.1.1), encoded by apv:Apar_0129 or dts:BI380_20005 or hse:Hsero_1106 or masw:AM586_20940.

Carbon fixation in photosynthetic organisms
- D-fructose-6-phosphate + Glyceraldehyde3-phosphate <-> D-Xylulose5-phosphate + D-Erythrose4-phosphate in the cytosol. Transketolase, Putative (EC 2.2.1.1), encoded by apv:Apar_0129 or dts:BI380_20005 or hse:Hsero_1106 or masw:AM586_20940.
- Glycerone-phosphate + D-Erythrose4-phosphate <-> Sedoheptulose 1,7-bisphosphate in the cytosol. Sedoheptulose 1,7-Bisphosphate D-Glyceraldehyde-3-Phosphate-Lyase (EC 4.1.2.-, 4.1.2.13), encoded by psuw:WQ53_07630.

Dioxin degradation
- NADH + O2 + 2 H+ + SALC -> Catechol + H2O + NAD + CO2 in the cytosol. Salicylate Nadh Oxygen Oxidoreductase 1 Hydroxylating Decarboxylating (EC 1.14.13.1), encoded by adk:Alide2_1377.

Polycyclic aromatic hydrocarbon degradation
- 1-Hydroxy-2-naphthoate + NADH + O2 + 2 H+ -> 1,2-Naphthalenediol + H2O + NAD + CO2 in the cytosol. 1-Hydroxy-2-Naphthoate,Nadh:Oxygen Oxidoreductase (2-Hydroxylating, Decarboxylating) (EC 1.14.13.1, 1.14.13.135), encoded by adk:Alide2_1377.

Biosynthesis of type II polyketide products
- Plicamycin -> 4'-keto-mithramycin + 2 H+ in the cytosol. R09354, encoded by ag:CAK50787.

Phenylpropanoid biosynthesis
- beta-D-Glucosyl-2-coumarinate + H2O <-> 2-Coumarinate + beta-D-Glucose in the cytosol. Beta-D-Glucosyl-2-Coumarinate Glucohydrolase (EC 3.2.1.21), encoded by lxy:O159_27230.

Phosphonate and phosphinate metabolism
- Demethylphosphinothricin + Acetyl-CoA <-> N-Adpt + CoA + H+ in the cytosol. acetyl-CoA:demethylphosphinothricin N-acetyltransferase (EC 2.3.1.-, 2.3.1.183), encoded by sxi:SXIM_43020.

Arachidonic acid metabolism
- 15(S)-HPETE + 2 GSH -> 15(S)-HETE + H2O + Oxidized glutathione in the cytosol. Glutathione: 15-HPETE oxidoreductase (EC 1.11.1.9), encoded by phb:HYN04_06700 or cdx:CDES_11790.
- 5(S)-HPETE + 2 GSH -> 5-HETE + H2O + Oxidized glutathione in the cytosol. Glutathione: 5-HPETE oxidoreductase (EC 1.11.1.9), encoded by phb:HYN04_06700 or cdx:CDES_11790.

Lysine degradation
- 5-Oxopentanoate + H2O + NAD <-> Glutarate + NADH + 2 H+ in the cytosol. glutarate-semialdehyde:NAD+ oxidoreductase (EC 1.2.1.20), encoded by otk:C6570_03955 or pos:DT070_20350 or aby:ABAYE2329 or aber:BSR55_16565.

N-Glycan biosynthesis
- Dolichyl phosphate + H+ + GDP-mannose <-> Dolichyl phosphate D-mannose + GDP in the cytosol. GDPmannose:dolichyl-phosphate O-beta-D-mannosyltransferase (EC 2.4.1.83), encoded by lug:FPZ22_05810.

Primary bile acid biosynthesis
- (25R)-3alpha,7alpha-Dihydroxy-5beta-cholestanoyl-CoA <-> (25S)-3alpha,7alpha-Dihydroxy-5beta-cholestanoyl-CoA in the cytosol. 3alpha,7alpha-dihydroxy-5beta-cholestanoyl-CoA 25-epimerase (EC 5.1.99.4), encoded by rmr:Rmar_2199.
- (25R)-3alpha,7alpha,12alpha-Trihydroxy-5beta-cholestan-26-oyl-CoA <-> (25S)-3alpha,7alpha,12alpha-Trihydroxy-5beta-cholestan-26-oyl-CoA in the cytosol. 3alpha,7alpha,12alpha-trihydroxy-5beta-cholestan-26-oyl-CoA25-epimerase (EC 5.1.99.4), encoded by rmr:Rmar_2199.

Atrazine degradation
- Hydroxyatrazine + H2O + H+ <-> N-Isopropylammelide + Ethylamine in the cytosol. 4-(Ethylamino)-2-Hydroxy-6-(Isopropylamino)-1,3,5-Triazine Ethylaminohydrolase (EC 3.5.4.43, 3.5.99.3), encoded by ssm:Spirs_1220.
- 2-Chloro-4-hydroxy-6-amino-1,3,5-triazine + H2O <-> Ammelide + H+ + Cl- in the cytosol. 4-(Ethylamino)-2-Hydroxy-6-(Isopropylamino)-1,3,5-Triazine Ethylaminohydrolase (EC 3.5.99.3), encoded by ssm:Spirs_1220.

Glycosphingolipid biosynthesis - ganglio series
- GM2 + H2O <-> N-Acetyl-beta-D-galactosamine + GM3 in the cytosol. N-Acetyl-D-galactosaminyl-(N-acetylneuraminyl)-D-galactosyl-D- glucosylceramide N-acetylhexosaminohydrolase (EC 3.2.1.52), encoded by aswu:HUW51_05890.

sulfide oxidation III (persulfide dioxygenase)
- S-Sulfanylglutathione + H2O + O2 -> GSH + H+ + Sulfite in the cytosol. S-sulfanylglutathione:oxygen oxidoreductase (EC 1.13.11.18), encoded by hyc:E5678_19905.

base-degraded thiamine salvage
- NH3 + Toxopyrimidine -> (4-amino-2-methylpyrimidin-5-yl)methanaminium + H2O + H+ in the cytosol. 4-amino-5-aminomethyl-2-methylpyrimidine aminohydrolase (EC 3.5.99.2), encoded by sclo:SCLO_1024950 or oca:OCAR_5192.

4-hydroxyphenylacetate degradation
- 4-Hydroxy-2-ketopimelate <-> Pyruvate + 4-Oxobutanoate in the cytosol. 4-Hydroxy-2-Oxo-Heptandioate Succinate Semialdehyde-Lyase (Pyruvate-Forming) (EC 4.1.2.-, 4.1.2.52), encoded by dac:Daci_0292.

glycerol degradation V
- Glycerone + Phosphoenolpyruvate -> Pyruvate + Glycerone-phosphate in the cytosol. Phosphoenolpyruvate:glycerone phosphotransferase (EC 2.7.1.121), encoded by cub:BJK06_17685.

Kdo transfer to lipid IVA III (Chlamydia)
- CMP-KDO + kdo2-lipid iva <-> Kdo3-lipid IVA + CMP + H+ in the cytosol. Cmp-3-Deoxy-D-Manno-Oct-2-Ulosonate:(Kdo)2-Lipid Iva 3-Deoxy-D-Manno-Oct-2-Ulosonate Transferase [(2->8) Glycosidic Bond-Forming] (EC 2.4.99.14), encoded by aav:Aave_2820.

Inositol phosphate metabolism
- Inositol 1-phosphate + H2O -> L-Inositol + Phosphate in the cytosol. 1D-myo-Inositol 1-phosphate phosphohydrolase (EC 3.1.3.25), encoded by amon:H9L24_21735.
- Inositol 4-phosphate + H2O -> Phosphate + L-Inositol in the cytosol. 1D-myo-Inositol 4-phosphate phosphohydrolase (EC 3.1.3.25), encoded by amon:H9L24_21735.

Butirosin and neomycin biosynthesis
- NADPH + FMN + H+ <-> NADP + FMNH2 in the cytosol. FMN reductase (EC 1.5.1.-, 1.5.1.29, 1.5.1.38), encoded by ava:Ava_2443.

nitrate reduction I (denitrification)
- Nitrite [extracellular] + Nitrate [extracellular] <-> Nitrite [cytosol] + Nitrate [cytosol]. Trans-Rxn0-239.Cp, no gene assigned.

mevalonate pathway II (archaea)
- 5-phosphomevalonate + H+ -> Isopentenyl phosphate + H2O + CO2 in the cytosol. phosphomevalonate decarboxylase, no gene assigned.

L-leucine degradation I
- NAD + CoA + 4MOP <-> NADH + CO2 + Isovaleryl-CoA in the cytosol. 2Keto-4Methyl-Pentanoate-Dehydrog-Rxn.M (EC 1.2.1.25), no gene assigned.

9-decynoate biosynthesis
- Decanoate + ATP + ACP <-> PPi + AMP + H+ + Decanoyl-ACP in the cytosol. acyl-[acyl-carrier-protein] synthetase  (n-C10:0) (EC 6.2.1.20), no gene assigned.

L-lysine biosynthesis I
- Pyruvate + L-Aspartate4-semialdehyde -> Dihydrodipicolinate + 2 H2O + H+ in the cytosol. L-Aspartate-4-Semialdehyde Hydro-Lyase (Adding Pyruvate And Cyclizing) (EC 4.2.1.52), no gene assigned.

iron reduction and absorption
- 2 Fe2+ [extracellular] <-> 2 Fe2+ [cytosol]. RXN-9458.ce, no gene assigned.

enterobacterial common antigen biosynthesis
- UDP-N-acetylglucosamine + Undecaprenylphosphate <-> Undecaprenyl diphospho N-acetyl-glucosamine + UMP in the cytosol. Udp-N-Acetyl-D-Glucosamine:Undecaprenyl-Phosphate N-Acetyl-D-Glucosamine Phosphotransferase (EC 2.7.8.33), no gene assigned.

poly(ribitol phosphate) wall teichoic acid biosynthesis I (B. subtilis)
- Undecaprenyl diphospho N-acetyl-glucosamine + UDP-N-acetyl-D-mannosamine <-> N-Acetyl-beta-D-mannosaminyl-1,4-N-acetyl-D- glucosaminyldiphosphoundecaprenol + UDP in the cytosol. Udp-N-Acetyl-D-Mannosamine:N-Acetyl-Beta-D-Glucosaminyldiphosphoundecaprenol Beta-1,4-N-Acetylmannosaminyltransferase (EC 2.4.1.187), no gene assigned.

rubber biosynthesis
- Isopentenyldiphosphate + Farnesyldiphosphate -> trans,trans,cis-Geranylgeranyl diphosphate + PPi + H+ in the cytosol. Farnesyl Diphosphate:Isopentenyl Diphosphate Farnesyl Cistransferase (EC 2.5.1.-), no gene assigned.

nitrite-dependent anaerobic methane oxidation
- 2 NO <-> O2 + N2 in the cytosol. R09996, no gene assigned.

nitrogen fixation II (flavodoxin)
- 6 Reduced-flavodoxins + H2O + ATP + 7 H+ + N2 <-> 6 Oxidized-flavodoxins + ADP + Phosphate + 2 NH3 in the cytosol. Reduced Flavodoxin:Dinitrogen Oxidoreductase (Atp-Hydrolysing) (EC 1.19.6.1), no gene assigned.

capsaicin biosynthesis
- 9 NADPH + 8 H+ + Isobutyryl-CoA + 2 Malonyl-acyl-carrierprotein- <-> (E)-8-methyl-6-nonenoate + 5 H2O + 9 NADP + CoA + 2 ACP in the cytosol. rxn41088_c, no gene assigned.
- 3 H2O + H+ + Isobutyryl-CoA + 2 Malonyl-acyl-carrierprotein- <-> 4 O2 + CoA + 2 ACP + (E)-8-methyl-6-nonenoate in the cytosol. RXN-8926, no gene assigned.

assimilatory sulfate reduction II
- 3 H2O + H2S + 6 Oxidized-ferredoxins <-> 6 H+ + Sulfite + 6 Reduced-ferredoxins in the cytosol. SULFITE-REDUCTASE-FERREDOXIN-RXN (EC 1.8.7.1), no gene assigned.